A KEGG organism pathway
Organism: Leisingera sp. NJS201 (Prokaryotes > Bacteria > Alphaproteobacteria > Leisingera)
Genes are placed on KEGG's reference pathway by orthology. The organism may not use every step.

Reaction sequence 1:
1) Propanoyl-CoA => (S)-Methylmalonyl-CoA. ATP + Propanoyl-CoA + HCO3- <=> ADP + Orthophosphate + (S)-Methylmalonyl-CoA (R01859, EC 6.4.1.3). Catalysed by propionyl-CoA carboxylase alpha subunit: ETW23_12400; propionyl-CoA carboxylase beta subunit: ETW23_12430.
2) (S)-Methylmalonyl-CoA => (R)-Methylmalonyl-CoA. (R)-Methylmalonyl-CoA <=> (S)-Methylmalonyl-CoA (R02765, EC 5.1.99.1). Catalysed by methylmalonyl-CoA/ethylmalonyl-CoA epimerase: mce (ETW23_13450).
3) (R)-Methylmalonyl-CoA <=> Succinyl-CoA (R00833, EC 5.4.99.2). Catalysed by methylmalonyl-CoA mutase: ETW23_12380.

Reaction sequence 2 (genes listed for only part of it):
1) Acetyl-CoA => Acetoacetyl-CoA. 2 Acetyl-CoA <=> CoA + Acetoacetyl-CoA (R00238, EC 2.3.1.9). Catalysed by acetyl-CoA C-acetyltransferase: ETW23_19315, ETW23_21095, ETW23_08120, ETW23_15100, ETW23_16220.
2) Acetoacetyl-CoA => (R)-3-Hydroxybutanoyl-CoA. (R)-3-Hydroxybutanoyl-CoA + NADP+ <=> Acetoacetyl-CoA + NADPH + H+ (R01977, EC 1.1.1.36). Catalysed by acetoacetyl-CoA reductase: phbB (ETW23_16225).
3) (R)-3-Hydroxybutanoyl-CoA => Crotonoyl-CoA. (R)-3-Hydroxybutanoyl-CoA <=> Crotonoyl-CoA + H2O (R03027, EC 4.2.1.55). Catalysed by 3-hydroxybutyryl-CoA dehydratase: ETW23_13730.
4) Crotonoyl-CoA => (2S)-Ethylmalonyl-CoA. (2S)-Ethylmalonyl-CoA + NADP+ <=> Crotonoyl-CoA + CO2 + NADPH + H+ (R09291, EC 1.3.1.85). Catalysed by crotonyl-CoA carboxylase/reductase: ccrA (ETW23_15950).
5) (2S)-Ethylmalonyl-CoA <=> (2R)-Ethylmalonyl-CoA (R09979, EC 5.1.99.1). Catalysed by methylmalonyl-CoA/ethylmalonyl-CoA epimerase: mce.
6) (2R)-Ethylmalonyl-CoA <=> (2S)-Methylsuccinyl-CoA (R09292, EC 5.4.99.63). Catalysed by ethylmalonyl-CoA mutase: ETW23_15965.
7) (2S)-Methylsuccinyl-CoA => 2-Methylfumaryl-CoA. Reaction R09293. No gene is listed for this step.
8) 2-Methylfumaryl-CoA => L-erythro-3-Methylmalyl-CoA. L-erythro-3-Methylmalyl-CoA <=> 2-Methylfumaryl-CoA + H2O (R05076, EC 4.2.1.148). Catalysed by 2-methylfumaryl-CoA hydratase: ETW23_16065.
9) L-erythro-3-Methylmalyl-CoA => Propanoyl-CoA + Glyoxylate. Propanoyl-CoA + Glyoxylate <=> L-erythro-3-Methylmalyl-CoA (R00934, EC 4.1.3.24). Catalysed by malyl-CoA/(S)-citramalyl-CoA lyase: ETW23_00250, ETW23_17075.
10) Glyoxylate <=> L-Malyl-CoA. L-Malyl-CoA <=> Acetyl-CoA + Glyoxylate (R00473, EC 4.1.3.24). Catalysed by malyl-CoA/(S)-citramalyl-CoA lyase: ETW23_00250, ETW23_17075.
11) L-Malyl-CoA => (S)-Malate. Reaction R10612. No gene is listed for this step.
12) From the product of step 9: Propanoyl-CoA => (S)-Methylmalonyl-CoA. Reaction R01859 (ETW23_12400, ETW23_12430), as in step 1 of reaction sequence 1.
13) (S)-Methylmalonyl-CoA => (R)-Methylmalonyl-CoA. Reaction R02765 (mce), as in step 2 of reaction sequence 1.
14) (R)-Methylmalonyl-CoA => Succinyl-CoA. Reaction R00833 (ETW23_12380), as in step 3 of reaction sequence 1.

Reaction sequence 3 (genes listed for only part of it):
1) Oxaloacetate + Acetyl-CoA <=> Citrate. Citrate + CoA <=> Acetyl-CoA + H2O + Oxaloacetate (R00351, EC 2.3.3.1). Catalysed by citrate synthase: ETW23_10075.
2) Citrate <=> cis-Aconitate. Citrate <=> cis-Aconitate + H2O (R01325, EC 4.2.1.3). Catalysed by aconitate hydratase: acnA (ETW23_10645).
3) cis-Aconitate <=> Isocitrate. Isocitrate <=> cis-Aconitate + H2O (R01900, EC 4.2.1.3). Catalysed by aconitate hydratase: acnA.
4) Isocitrate => Oxalosuccinate. Isocitrate + NADP+ <=> Oxalosuccinate + NADPH + H+ (R01899, EC 1.1.1.42). Catalysed by isocitrate dehydrogenase: ETW23_14360.
5) Oxalosuccinate => 2-Oxoglutarate. Oxalosuccinate <=> 2-Oxoglutarate + CO2 (R00268, EC 1.1.1.42). Catalysed by isocitrate dehydrogenase: ETW23_14360.
6) 2-Oxoglutarate => L-Glutamate. L-Glutamate + NADP+ + H2O <=> 2-Oxoglutarate + Ammonia + NADPH + H+ (R00248, EC 1.4.1.3). Catalysed by glutamate dehydrogenase (NAD(P)+): ETW23_05470.
7) L-Glutamate => L-threo-3-Methylaspartate. Reaction R00262. No gene is listed for this step.
8) L-threo-3-Methylaspartate => Mesaconate. Reaction R03696. No gene is listed for this step.
9) Mesaconate => 2-Methylfumaryl-CoA. Reaction R10904. No gene is listed for this step.
10) 2-Methylfumaryl-CoA => L-erythro-3-Methylmalyl-CoA. Reaction R05076 (ETW23_16065), as in step 8 of reaction sequence 2.
11) L-erythro-3-Methylmalyl-CoA => Glyoxylate. Reaction R00934 (ETW23_00250, ETW23_17075), as in step 9 of reaction sequence 2.
12) Glyoxylate + Acetyl-CoA <=> L-Malyl-CoA. Reaction R00473 (ETW23_00250, ETW23_17075), as in step 10 of reaction sequence 2.
13) L-Malyl-CoA => (S)-Malate. Reaction R10612. No gene is listed for this step.
14) (S)-Malate <=> Oxaloacetate. (S)-Malate + NAD+ <=> Oxaloacetate + NADH + H+ (R00342, EC 1.1.1.37). Catalysed by malate dehydrogenase: mdh (ETW23_16095).

Further reactions:
  2-Phosphoglycolate => Glycolate. 2-Phosphoglycolate + H2O <=> Glycolate + Orthophosphate (R01334, EC 3.1.3.18). Catalysed by phosphoglycolate phosphatase: ETW23_00715, ETW23_05290, ETW23_06750.
  Glycolate + Oxygen <=> Glyoxylate + Hydrogen peroxide (R00475, EC 1.1.3.15). Catalysed by glycolate dehydrogenase FAD-linked subunit: ETW23_01955; glycolate dehydrogenase FAD-binding subunit: ETW23_01960; glycolate dehydrogenase iron-sulfur subunit: glcF (ETW23_01965).
  Glyoxylate + L-Glutamate => 2-Oxoglutarate + Glycine. Glycine + 2-Oxoglutarate <=> Glyoxylate + L-Glutamate (R00372, EC 2.6.1.44). Catalysed by alanine-glyoxylate transaminase / serine-glyoxylate transaminase / serine-pyruvate transaminase: ETW23_24100.
  Glyoxylate => Glycine. L-Alanine + Glyoxylate <=> Pyruvate + Glycine (R00369, EC 2.6.1.44). Catalysed by alanine-glyoxylate transaminase / serine-glyoxylate transaminase / serine-pyruvate transaminase: ETW23_24100.
  Glycine => L-Serine. 5,10-Methylenetetrahydrofolate + Glycine + H2O <=> Tetrahydrofolate + L-Serine (R00945, EC 2.1.2.1). Catalysed by glycine hydroxymethyltransferase: ETW23_00285, ETW23_08025.
  L-Serine + Glyoxylate <=> Hydroxypyruvate + Glycine (R00588, EC 2.6.1.45). Catalysed by alanine-glyoxylate transaminase / serine-glyoxylate transaminase / serine-pyruvate transaminase: ETW23_24100.
  Hydroxypyruvate => D-Glycerate. D-Glycerate + NAD+ <=> Hydroxypyruvate + NADH + H+ (R01388, EC 1.1.1.26, 1.1.1.81). Catalysed by glyoxylate reductase: ETW23_14350; glyoxylate/hydroxypyruvate reductase: ETW23_04310.
  Hydroxypyruvate => D-Glycerate. D-Glycerate + NADP+ <=> Hydroxypyruvate + NADPH + H+ (R01392, EC 1.1.1.79, 1.1.1.81). Catalysed by glyoxylate/hydroxypyruvate reductase: ETW23_04310.
  Glycine => Ammonia. Glycine + Tetrahydrofolate + NAD+ <=> 5,10-Methylenetetrahydrofolate + Ammonia + CO2 + NADH + H+ (R01221, EC 1.4.1.27). Catalysed by glycine cleavage system P protein (glycine dehydrogenase): gcvP (ETW23_14880); dihydrolipoyl dehydrogenase: lpdA (ETW23_10225), lpdA (ETW23_16145); glycine cleavage system T protein (aminomethyltransferase): ETW23_23665, ETW23_00180, tdm (ETW23_00235), gcvT (ETW23_14870); glycine cleavage system H protein: gcvH (ETW23_04300), gcvH (ETW23_14875).
  (S)-Malate <=> Glyoxylate. (S)-Malate + CoA <=> Acetyl-CoA + H2O + Glyoxylate (R00472, EC 2.3.3.9). Catalysed by malate synthase: ETW23_06575.
  Formate <=> CO2. Formate + NAD+ <=> H+ + CO2 + NADH (R00519, EC 1.17.1.9). Catalysed by formate dehydrogenase major subunit: ETW23_17235; formate dehydrogenase beta subunit: ETW23_17240.
  (S)-Malate => L-Malyl-CoA. ATP + (S)-Malate + CoA <=> ADP + Orthophosphate + L-Malyl-CoA (R01256, EC 6.2.1.9). Catalysed by malate-CoA ligase subunit alpha: sucD (ETW23_00270); malate-CoA ligase subunit beta: ETW23_00265.
  Glycolate <=> Glyoxylate. Glycolate + NADP+ <=> Glyoxylate + NADPH + H+ (R00465, EC 1.1.1.79). Catalysed by glyoxylate/hydroxypyruvate reductase: ETW23_04310.
  Glycolate => Glyoxylate. Glycolate + Acceptor <=> Glyoxylate + Reduced acceptor (R00476, EC 1.1.99.14). Catalysed by glycolate dehydrogenase FAD-linked subunit: ETW23_01955; glycolate dehydrogenase FAD-binding subunit: ETW23_01960; glycolate dehydrogenase iron-sulfur subunit: glcF.
  Glycolate <=> Glyoxylate. Glycolate + NAD+ <=> Glyoxylate + NADH + H+ (R00717, EC 1.1.1.26). Catalysed by glyoxylate reductase: ETW23_14350.
  L-Glutamate => L-Glutamine. ATP + L-Glutamate + Ammonia <=> ADP + Orthophosphate + L-Glutamine (R00253, EC 6.3.1.2). Catalysed by glutamine synthetase: ETW23_04295, ETW23_11980, ETW23_11990, ETW23_15695, ETW23_15800.
  Acetate => Acetyl-CoA. ATP + Acetate + CoA <=> AMP + Diphosphate + Acetyl-CoA (R00235, EC 6.2.1.1). Catalysed by acetyl-CoA synthetase: ETW23_06785, acs (ETW23_08660).
  4-Hydroxy-2-oxoglutarate <=> Pyruvate + Glyoxylate (R00470, EC 4.1.3.42). Catalysed by 2-dehydro-3-deoxyphosphogluconate aldolase / (4S)-4-hydroxy-2-oxoglutarate aldolase: eda (ETW23_02455).
  N-Formylderivatives => Formate. L-Formylkynurenine + H2O <=> Formate + L-Kynurenine (R01959, EC 3.5.1.9). Catalysed by arylformamidase: ETW23_01995.

This pathway is Glyoxylate and dicarboxylate metabolism - Leisingera sp. NJS201.
KEGG pathway lev00630
Class: Metabolism > Carbohydrate metabolism

Modules complete in this genome:
  Propanoyl-CoA metabolism, propanoyl-CoA => succinyl-CoA (M00741)
  Glycine cleavage system (M00621)
